output (mishakula-group/BioEMMA_article): sulfoquinovose degradation VI
Organism: an organism or community that the file does not name
3 reactions and 5 genes.

1. sulfoquinovose isomerase, EC 5.3.1.31
   6-deoxy-6-sulfo-D-glucopyranose <-> 6-deoxy-6-sulfo-D-fructofuranose  (cytosol)
   Genes: BJKHBEAE_03561

2. sulfofructose kinase, EC 2.7.1.184
   ATP + 6-deoxy-6-sulfo-D-fructofuranose -> H+ + ADP + 6-deoxy-1-O-phosphonato-6-sulfonato-D-fructofuranose  (cytosol)
   Genes: BJKHBEAE_03558

3. sulfofructosephosphate aldolase, EC 4.1.2.57
   6-deoxy-1-O-phosphonato-6-sulfonato-D-fructofuranose -> Glycerone-phosphate + 2-Hydroxy-3-oxopropane-1-sulfonate  (cytosol)
   Genes: BJKHBEAE_01940 or BJKHBEAE_02569 or BJKHBEAE_03560

Genes: BJKHBEAE_03558, BJKHBEAE_01940, BJKHBEAE_02569, BJKHBEAE_03560, BJKHBEAE_03561